1262974.0 (lanl/friendlyNets): Pyrimidine metabolism
Organism: Succinatimonas sp. CAG:777
24 reactions and 23 genes.
The model file names no subsystems; reactions are grouped by the subsystem or pathway that their identifiers have in BiGG, VMH, KEGG or MetaCyc, so a group may be only a fragment of its pathway.

- ATP + CMP + H+ ⇌ ADP + CDP in the cytosol. ATP:CMP phosphotransferase (EC 2.7.4.14, 2.7.4.25), encoded by CCX93677.1 or CCX91701.1.
- ATP + CDP → ADP + CTP in the cytosol. ATP:CDP phosphotransferase (EC 2.7.4.6), no gene assigned.
- trdrd + CTP → dCTP + trdox + H2O in the cytosol. 2'-Deoxyuridine 5'-triphosphate:oxydized-thioredoxin 2'-oxidoreductase (EC 1.17.4.2), encoded by CCX93344.1 or CCX91727.1 or CCX92257.1 or CCX92259.1.
- NADPH + H+ + trdox ⇌ NADP + trdrd in the cytosol. NADPH:oxidized-thioredoxin oxidoreductase (EC 1.6.4.5, 1.8.1.9), encoded by CCX90603.1.
- UTP + trdrd → dUTP + H2O + trdox in the cytosol. 2'-Deoxyuridine 5'-triphosphate:oxydized-thioredoxin 2'-oxidoreductase (EC 1.17.4.2), encoded by CCX93344.1 or CCX91727.1 or CCX92257.1 or CCX92259.1.
- H2O + dUTP → PPi + 2 H+ + dUMP in the cytosol. dUTP nucleotidohydrolase (EC 3.6.1.19, 3.6.1.23), encoded by CCX93436.1 or CCX91362.1.
- dUMP + ATP + H+ ⇌ dUDP + ADP in the cytosol. ATP:dUMP phosphotransferase (EC 2.7.4.4, 2.7.4.9), encoded by CCX92693.1.
- 5-10-Methylenetetrahydrofolate + dUMP → dTMP + Dihydrofolate in the cytosol. 5,10-Methylenetetrahydrofolate:dUMP C-methyltransferase (EC 2.1.1.45), encoded by CCX90433.1.
- dTMP + ATP + H+ ⇌ ADP + dTDP in the cytosol. ATP:dTMP phosphotransferase (EC 2.7.4.12, 2.7.4.13, 2.7.4.9), encoded by CCX92693.1.
- ATP + dTDP → ADP + TTP in the cytosol. ATP:dTDP phosphotransferase (EC 2.7.4.6), no gene assigned.
- UDP + trdrd → H2O + dUDP + trdox in the cytosol. 2'-Deoxyuridine 5'-diphosphate:oxidized-thioredoxin 2'-oxidoreductase (EC 1.17.4.1), no gene assigned.
- dCMP + ATP + H+ ⇌ dCDP + ADP in the cytosol. ATP:dCMP phosphotransferase (EC 2.7.4.14, 2.7.4.25), encoded by CCX93677.1 or CCX91701.1.
- PRPP + Orotate → PPi + H+ + Orotidylic acid in the cytosol. Orotidine-5'-phosphate:diphosphate phospho-alpha-D-ribosyl-transferase (EC 2.4.2.10), encoded by CCX93068.1.
- Orotidylic acid + H+ → UMP + CO2 in the cytosol. orotidine-5'-phosphate carboxy-lyase (UMP-forming) (EC 4.1.1.23), encoded by CCX91682.1.
- ATP + H+ + UMP ⇌ ADP + UDP in the cytosol. ATP:UMP phosphotransferase (EC 2.7.4.14, 2.7.4.22, 2.7.4.4), encoded by CCX92765.1.
- H2O + S-Dihydroorotate ⇌ N-Carbamoyl-L-aspartate + H+ in the cytosol. (S)-Dihydroorotate amidohydrolase (EC 3.5.2.3), encoded by CCX92070.1.
- Uracil + PRPP → PPi + H+ + UMP in the cytosol. UMP:diphosphate phospho-alpha-D-ribosyltransferase (EC 2.4.2.9), encoded by CCX91849.1.
- H2O + 2 ATP + L-Glutamine + H2CO3 → 2 ADP + Phosphate + L-Glutamate + 2 H+ + Carbamoylphosphate in the cytosol. hydrogen-carbonate:L-glutamine amido-ligase (ADP-forming, carbamate-phosphorylating) (EC 6.3.5.5), encoded by CCX92570.1 and CCX92569.1.
- L-Aspartate + Carbamoylphosphate → Phosphate + H+ + N-Carbamoyl-L-aspartate in the cytosol. Carbamoyl-phosphate:L-aspartate carbamoyltransferase (EC 2.1.3.2), encoded by CCX93504.1 or CCX93503.1.
- H2O + CMP ⇌ Cytosine + ribose-5-phosphate in the cytosol. Cytidine-5'-monophosphate phosphoribohydrolase (EC 3.2.2.10), encoded by CCX91247.1.
- Hydracrylic acid + NADP ⇌ 3-Oxopropanoate + NADPH + H+ in the cytosol. 3-hydroxypropionate:NADP+ oxidoreductase (EC 1.1.1.-, 1.1.1.298), encoded by CCX90630.1.
- ATP + UDP → ADP + UTP in the cytosol. ATP:UDP phosphotransferase (EC 2.7.4.6), no gene assigned.
- H2O + ATP + L-Glutamine + UTP → ADP + Phosphate + L-Glutamate + CTP + 2 H+ in the cytosol. UTP:L-glutamine amido-ligase (ADP-forming) (EC 6.3.4.2), encoded by CCX93143.1.
- ATP + NH3 + UTP → ADP + Phosphate + CTP + 2 H+ in the cytosol. UTP:ammonia ligase(ADP-forming) (EC 6.3.4.2), encoded by CCX93143.1.